Ubiquinone and other terpenoid-quinone biosynthesis in Leuconostoc citreum KM20
Subsystem of AGORA2 Leuconostoc citreum KM20, a genome-scale metabolic model of Leuconostoc citreum KM20, version 2.01. It holds 14 reactions and 6 genes.
Reactions are grouped by the subsystem they have in other AGORA2 strains.

1. isochorismate synthase (ICHORS), EC 5.4.99.6
   chorismate ⇌ Isochorismate  (cytoplasm)
   Genes: LCK_RS04865 or LCK_RS04865

2. 2-succinyl-5-enolpyruvyl-6-hydroxy-3-cyclohexene-1-carboxylic-acid synthase (SEPHCHS), EC 2.2.1.9
   2-Oxoglutarate + H+ + Isochorismate → 2-Succinyl-5-enolpyruvyl-6-hydroxy-3-cyclohexene-1-carboxylate + CO2  (cytoplasm)
   Genes: LCK_RS04860

3. 2-succinyl-6-hydroxy-2,4-cyclohexadiene-1-carboxylate synthase (SHCHCS3), EC 4.2.99.20
   2-Succinyl-5-enolpyruvyl-6-hydroxy-3-cyclohexene-1-carboxylate → 2-Succinyl-6-hydroxy-2,4-cyclohexadiene-1-carboxylate + Pyruvate  (cytoplasm)
   Genes: LCK_RS04855

4. O-succinylbenzoate-CoA synthase (SUCBZS), EC 4.2.1.-
   2-Succinyl-6-hydroxy-2,4-cyclohexadiene-1-carboxylate → H2O + o-Succinylbenzoate  (cytoplasm)
   Genes: LCK_RS04850

5. o-succinylbenzoate-CoA ligase (SUCBZL), EC 6.2.1.26
   ATP + CoA + o-Succinylbenzoate → AMP + Diphosphate + O-Succinylbenzoyl-CoA  (cytoplasm)
   Genes: LCK_RS08680

6. 1,4-dihydroxy-2-naphthoyl-CoA synthase (DHNAS)
   H+ + O-Succinylbenzoyl-CoA → 1,4-Dihydroxy-2-naphthoyl-CoA + H2O  (cytoplasm)
   Genes: LCK_RS08860

7. naphthoate synthase (NPHS), EC 4.1.3.36
   O-Succinylbenzoyl-CoA → CoA + 1,4-Dihydroxy-2-naphthoate  (cytoplasm)
   Genes: LCK_RS08860

8. 1,4-dihydroxy-2-naphthoate octaprenyltransferase (DHNAOT4), EC 2.5.1.74
   1,4-Dihydroxy-2-naphthoate + H+ + all-trans-Octaprenyl diphosphate → 2-Demethylmenaquinol 8 + CO2 + Diphosphate  (cytoplasm)

9. S-adenosylmethione:2-demthylmenaquinole methyltransferase (menaquinone 8) (AMMQLT8), EC 2.1.1.163
   2-Demethylmenaquinol 8 + S-Adenosyl-L-methionine → S-Adenosyl-L-homocysteine + H+ + Menaquinol 8  (cytoplasm)

10. 2-octaprenyl-6-methoxyphenol hydroxylase (anaerobic) (OMPHHX3), EC 1.14.13.-
   2-Octaprenyl-6-methoxyphenol + 2 ATP + 3 H2O + NAD+ → 2-Octaprenyl-6-methoxy-1,4-benzoquinol + 2 ADP + 3 H+ + NADH + 2 phosphate  (cytoplasm)

11. 2-Octaprenyl-6-methoxy-benzoquinol methylase (OMBZLM), EC 2.1.1.201
   2-Octaprenyl-6-methoxy-1,4-benzoquinol + S-Adenosyl-L-methionine → 2-Octaprenyl-3-methyl-6-methoxy- 1,4-benzoquinol + S-Adenosyl-L-homocysteine + H+  (cytoplasm)

12. 2-Octaprenyl-3-methyl-6-methoxy-1,4-benzoquinol hydroxylase (anaerobic) (OMMBLHX3), EC 1.14.13.-
   2-Octaprenyl-3-methyl-6-methoxy- 1,4-benzoquinol + 2 ATP + 3 H2O + NAD+ → 2-Octaprenyl-3-methyl-5-hydroxy-6-methoxy-1,4-benzoquinol + 2 ADP + 3 H+ + NADH + 2 phosphate  (cytoplasm)

13. 3-Dimethylubiquinonol 3-methyltransferase (DMQMT), EC 2.1.1.64
   2-Octaprenyl-3-methyl-5-hydroxy-6-methoxy-1,4-benzoquinol + S-Adenosyl-L-methionine → S-Adenosyl-L-homocysteine + H+ + Ubiquinol-8  (cytoplasm)

14. 2-Octaprenylphenol hydroxylase (anaerobic) (OPHHX3)
   2-Octaprenylphenol + 2 ATP + 3 H2O + NAD+ → 2-Octaprenyl-6-hydroxyphenol + 2 ADP + 3 H+ + NADH + 2 phosphate  (cytoplasm)

Genes: LCK_RS08860, LCK_RS04865, LCK_RS04860, LCK_RS04855, LCK_RS08680, LCK_RS04850